Model Exported from COBRA Toolbox (hongzhonglu/yeast_GEM_multi_omics_analysis): One carbon pool by folate
Organism: Saccharomyces cerevisiae S288C
5 reactions and 4 genes.

1. 5,10-methylenetetrahydrofolate reductase (NADPH)
   5,10-methylenetetrahydrofolate + H+ + NADPH -> 5-methyltetrahydrofolate + NADP(+)  (cytoplasm)
   Genes: MET13 or MET12
   Note: model.S(601,63) curated (PR #222)

2. methylenetetrahydrofolate dehydrogenase (NADP)
   5,10-methylenetetrahydrofolate + NADP(+) <-> 5,10-methenyl-THF + NADPH  (cytoplasm)
   Genes: ADE3

3. methenyltetrahydrofolate cyclohydrolase
   5,10-methenyl-THF + H2O <-> 10-formyl-THF + H+  (cytoplasm)
   Genes: ADE3

4. formate-tetrahydrofolate ligase
   ATP + formate + THF <-> 10-formyl-THF + ADP + phosphate  (cytoplasm)
   Genes: ADE3

5. methylenetetrahydrofolate dehydrogenase (NAD)
   5,10-methylenetetrahydrofolate + NAD -> 5,10-methenyl-THF + NADH  (cytoplasm)
   Genes: MTD1